Pyrimidine catabolism in Lactobacillus iners UPII 143 D
Subsystem of AGORA2 Lactobacillus iners UPII 143 D, a genome-scale metabolic model of Lactobacillus iners UPII 143 D, version 2.01. It holds 7 reactions and 8 genes.
Reactions are grouped by the subsystem they have in other AGORA2 strains.

1. Cytosine Deaminase (CSND), EC 3.5.4.1
   cytosine + Water + proton → Ammonium + uracil  (cytoplasm)
   Genes: HMPREF0522_RS03045 or WP_006729035.1

2. Cytidine Deaminase (CYTD), EC 3.5.4.5
   Cytidine + Water + proton → Ammonium + Uridine  (cytoplasm)
   Genes: WP_006731131.1 or HMPREF0522_RS02665

3. dCMP deaminase irreversible (DCMPDAi)
   dCMP + Water + proton → dUMP + Ammonium  (cytoplasm)
   Genes: HMPREF0522_RS04735

4. dCTP aminohydrolase (dUMP-forming) (DCTPAH)
   dCTP + 2 Water → dUMP + Ammonium + Diphosphate  (cytoplasm)
   Genes: WP_006731131.1

5. Deoxycytidine Deaminase (DCYTD), EC 3.5.4.5
   Deoxycytidine + Water + proton → Deoxyuridine + Ammonium  (cytoplasm)
   Genes: WP_006731131.1 or HMPREF0522_RS02665

6. DUTP Diphosphatase (DUTPDP), EC 3.6.1.-, 3.6.1.23, 3.6.1.9
   dUTP + Water → dUMP + proton + Diphosphate  (cytoplasm)
   Genes: HMPREF0522_RS06000 or HMPREF0522_RS01005 or WP_006731269.1

7. 5-Methylcytosine aminohydrolase (MCSNAH1r), EC 3.5.4.1
   5-Methylcytosine + Water + proton → Ammonium + Thymine  (cytoplasm)
   Genes: HMPREF0522_RS03045 or WP_006729035.1